Cardiolipin Biosynthesis CL(a-13:0/i-22:0/a-17:0/a-13:0) (SMP0048532, PW049439)

Organism: Homo sapiens
Category: Disease

Summary
Cardiolipin (CL) is an important component of the inner mitochondrial membrane where it constitutes about 20% of the total lipid composition. It is essential for the optimal function of numerous enzymes that are involved in mitochondrial energy metabolism. (Wikipedia) Cardiolipin biosynthesis occurs mainly in the mitochondria, but there also exists an alternative synthesis route for CDP-diacylglycerol that takes place in the endoplasmic reticulum. This second route may supplement this pathway. All membrane-localized enzymes are coloured dark green in the image. First, dihydroxyacetone phosphate (or glycerone phosphate) from glycolysis is used by the cytosolic enzyme glycerol-3-phosphate dehydrogenase [NAD(+)] to synthesize sn-glycerol 3-phosphate. Second, the mitochondrial outer membrane enzyme glycerol-3-phosphate acyltransferase esterifies an acyl-group to the sn-1 position of sn-glycerol 3-phosphate to form 1-acyl-sn-glycerol 3-phosphate (lysophosphatidic acid or LPA). Third, the enzyme 1-acyl-sn-glycerol-3-phosphate acyltransferase converts LPA into phosphatidic acid (PA or 1,2-diacyl-sn-glycerol 3-phosphate) by esterifying an acyl-group to the sn-2 position of the glycerol backbone. PA is then transferred to the inner mitochondrial membrane to continue cardiolipin synthesis. Fourth, magnesium-dependent phosphatidate cytidylyltransferase catalyzes the conversion of PA into CDP-diacylglycerol. Fifth, CDP-diacylglycerol--glycerol-3-phosphate 3-phosphatidyltransferase synthesizes phosphatidylglycerophosphate (PGP). Sixth, phosphatidylglycerophosphatase and protein-tyrosine phosphatase dephosphorylates PGP to form phosphatidylglycerol (PG). Last, cardiolipin synthase catalyzes the synthesis of cardiolipin by transferring a phosphatidyl group from a second CDP-diacylglycerol to PG. It requires a divalent metal cation cofactor. Newly synthesized cardiolipins undergo remodeling, a process carried out by the enzyme tafazzin. A mutated tafazzin gene disrupts this post-synthetic remodeling and causes Barth syndrome (BTHS), an X-linked human disease (PMID: 16973164). BTHS patients seem to lack acyl specificity and consequently, many potential cardiolipin species can exist (PMID: 16226238).

Proteins
Phosphatidate cytidylyltransferase 2 (CDS2, O95674); Cardiolipin synthase (CRLS1, Q9UJA2); CDP-diacylglycerol--glycerol-3-phosphate 3-phosphatidyltransferase, mitochondrial (PGS1, Q32NB8); Glycerol-3-phosphate acyltransferase 1, mitochondrial (GPAM, Q9HCL2); Glycerol-3-phosphate dehydrogenase [NAD(+)], cytoplasmic (GPD1, P21695); Phosphatidylglycerophosphatase and protein-tyrosine phosphatase 1 (PTPMT1, Q8WUK0); 1-acyl-sn-glycerol-3-phosphate acyltransferase epsilon (AGPAT5, Q9NUQ2)

Metabolites
Anteisotridecanoyl-CoA; CDP-DG(a-13:0/i-22:0); CDP-DG(a-17:0/a-13:0); CL(a-13:0/i-22:0/a-17:0/a-13:0); Coenzyme A; Cytidine monophosphate; Cytidine triphosphate; Dihydroxyacetone phosphate; Glycerol 3-phosphate; Hydrogen Ion; Isodocosanoyl-CoA; LPA(a-13:0/0:0); NAD; NADH; PA(a-13:0/i-22:0); PG(a-13:0/i-22:0); PGP(a-13:0/i-22:0); Phosphate; Pyrophosphate; Water

Reactions and transport
1. NADH + Dihydroxyacetone phosphate + Hydrogen Ion => NAD + Glycerol 3-phosphate; catalysed by Glycerol-3-phosphate dehydrogenase [NAD(+)], cytoplasmic (GPD1)
2. Anteisotridecanoyl-CoA + Glycerol 3-phosphate => Coenzyme A + LPA(a-13:0/0:0); catalysed by Glycerol-3-phosphate acyltransferase 1, mitochondrial (GPAM)
3. LPA(a-13:0/0:0) + Isodocosanoyl-CoA => Coenzyme A + PA(a-13:0/i-22:0); catalysed by 1-acyl-sn-glycerol-3-phosphate acyltransferase epsilon (AGPAT5)
4. Cytidine triphosphate + PA(a-13:0/i-22:0) => CDP-DG(a-13:0/i-22:0) + Pyrophosphate; catalysed by Phosphatidate cytidylyltransferase 2 (CDS2); EC 2.7.7.41
5. CDP-DG(a-13:0/i-22:0) + Glycerol 3-phosphate => PGP(a-13:0/i-22:0) + Cytidine monophosphate; catalysed by CDP-diacylglycerol--glycerol-3-phosphate 3-phosphatidyltransferase, mitochondrial (PGS1); EC 2.7.8.5
6. PGP(a-13:0/i-22:0) + Water => PG(a-13:0/i-22:0) + Phosphate; catalysed by Phosphatidylglycerophosphatase and protein-tyrosine phosphatase 1 (PTPMT1)
7. CDP-DG(a-17:0/a-13:0) + PG(a-13:0/i-22:0) => Cytidine monophosphate + CL(a-13:0/i-22:0/a-17:0/a-13:0); catalysed by Cardiolipin synthase (CRLS1)

Linked pathways
Glycolysis via Dihydroxyacetone phosphate

References
PMID 16678169, PMID 21173190, PMID 22409430, PMID 18238778, PMID 16460752, PMID 24549054, PMID 7772607, PMID 14702039, PMID 17974005